A KEGG organism pathway
Organism: Sulfitobacter sp. LC.270.F.C4 (Prokaryotes > Bacteria > Alphaproteobacteria > Sulfitobacter)
Derived from the reference map by orthology, which does not show that the pathway is active here.
Only part of this genome's gene assignments is listed here.

Reaction sequence 1 (genes listed for only part of it):
1. Ammonia <=> L-Glutamine. Reaction R00253.
2. L-Glutamine <=> Carbamoyl phosphate. 2 ATP + L-Glutamine + HCO3- + H2O <=> 2 ADP + Orthophosphate + L-Glutamate + Carbamoyl phosphate (R00575, EC 6.3.5.5). Catalysed by carbamoyl-phosphate synthase large subunit: carB (R1T45_09035); carbamoyl-phosphate synthase small subunit: carA (R1T45_11190).
3. Carbamoyl phosphate <=> L-Citrulline. Carbamoyl phosphate + L-Ornithine <=> Orthophosphate + L-Citrulline (R01398, EC 2.1.3.3). Catalysed by ornithine carbamoyltransferase: argF (R1T45_16965).
4. L-Citrulline <=> N-(L-Arginino)succinate. Reaction R01954.
5. N-(L-Arginino)succinate <=> L-Arginine. N-(L-Arginino)succinate <=> Fumarate + L-Arginine (R01086, EC 4.3.2.1). Catalysed by argininosuccinate lyase: argH (R1T45_18210).
6. L-Arginine <=> CO2 + Ammonia. Reaction R13308.

Further reactions:
Pyruvate <=> (S)-2-Acetolactate. (S)-2-Acetolactate + CO2 <=> 2 Pyruvate (R00226, EC 2.2.1.6). Catalysed by acetolactate synthase I/III small subunit: ilvN (R1T45_12060).
(S)-2-Acetolactate <=> 3-Hydroxy-3-methyl-2-oxobutanoic acid (R05071, EC 1.1.1.86). Catalysed by ketol-acid reductoisomerase: ilvC (R1T45_11150).
3-Hydroxy-3-methyl-2-oxobutanoic acid <=> (R)-2,3-Dihydroxy-3-methylbutanoate. (R)-2,3-Dihydroxy-3-methylbutanoate + NADP+ <=> 3-Hydroxy-3-methyl-2-oxobutanoic acid + NADPH + H+ (R04440, EC 1.1.1.86). Catalysed by ketol-acid reductoisomerase: ilvC.
2-Oxobutanoate <=> (S)-2-Aceto-2-hydroxybutanoate. Pyruvate + 2-Oxobutanoate <=> (S)-2-Aceto-2-hydroxybutanoate + CO2 (R08648, EC 2.2.1.6). Catalysed by acetolactate synthase I/III small subunit: ilvN.
(S)-2-Aceto-2-hydroxybutanoate <=> (R)-3-Hydroxy-3-methyl-2-oxopentanoate (R05069, EC 1.1.1.86). Catalysed by ketol-acid reductoisomerase: ilvC.
(R)-3-Hydroxy-3-methyl-2-oxopentanoate <=> (R)-2,3-Dihydroxy-3-methylpentanoate. (R)-2,3-Dihydroxy-3-methylpentanoate + NADP+ <=> (R)-3-Hydroxy-3-methyl-2-oxopentanoate + NADPH + H+ (R05068, EC 1.1.1.86). Catalysed by ketol-acid reductoisomerase: ilvC.
L-Histidinol <=> L-Histidinal. L-Histidinol + NAD+ <=> L-Histidinal + NADH + H+ (R03012, EC 1.1.1.23). Catalysed by histidinol dehydrogenase: hisD (R1T45_20100).
L-Histidinal <=> L-Histidine. L-Histidinal + H2O + NAD+ <=> L-Histidine + NADH + H+ (R01163, EC 1.1.1.23). Catalysed by histidinol dehydrogenase: hisD.
L-Glutamate <=> L-Glutamyl-tRNA(Glu). tRNA(Glu) + L-Glutamate + ATP <=> L-Glutamyl-tRNA(Glu) + Diphosphate + AMP (R05578, EC 6.1.1.17). Catalysed by glutamyl-tRNA synthetase: gltX (R1T45_14605), gltX (R1T45_20725).
Glycine <=> Ammonia. Glycine + Tetrahydrofolate + NAD+ <=> 5,10-Methylenetetrahydrofolate + Ammonia + CO2 + NADH + H+ (R01221, EC 1.4.1.27). Catalysed by dihydrolipoyl dehydrogenase: lpdA (R1T45_14930), lpdA (R1T45_18160).
GTP <=> 2,5-Diamino-6-(5-phospho-D-ribosylamino)pyrimidin-4(3H)-one. GTP + 4 H2O <=> Formate + 2,5-Diamino-6-(5-phospho-D-ribosylamino)pyrimidin-4(3H)-one + 2 Orthophosphate (R00425, EC 3.5.4.25). Catalysed by 3,4-dihydroxy 2-butanone 4-phosphate synthase / GTP cyclohydrolase II: ribB (R1T45_16400).
D-Ribulose 5-phosphate <=> L-3,4-Dihydroxybutan-2-one 4-phosphate. D-Ribulose 5-phosphate <=> L-3,4-Dihydroxybutan-2-one 4-phosphate + Formate (R07281, EC 4.1.99.12). Catalysed by 3,4-dihydroxy 2-butanone 4-phosphate synthase / GTP cyclohydrolase II: ribB.
2-Polyprenyl-6-hydroxyphenol <=> 2-Polyprenyl-6-methoxyphenol. 2-Polyprenyl-6-hydroxyphenol + S-Adenosyl-L-methionine <=> 2-Polyprenyl-6-methoxyphenol + S-Adenosyl-L-homocysteine (R08769, EC 2.1.1.222). Catalysed by 2-polyprenyl-6-hydroxyphenyl methylase / 3-demethylubiquinone-9 3-methyltransferase: ubiG (R1T45_05510).
3-Demethylubiquinol <=> Ubiquinol. S-Adenosyl-L-methionine + 3-Demethylubiquinol <=> S-Adenosyl-L-homocysteine + Ubiquinol (R12657, EC 2.1.1.64). Catalysed by 2-polyprenyl-6-hydroxyphenyl methylase / 3-demethylubiquinone-9 3-methyltransferase: ubiG.
2-C-Methyl-D-erythritol 2,4-cyclodiphosphate <=> 1-Hydroxy-2-methyl-2-butenyl 4-diphosphate. 2-C-Methyl-D-erythritol 2,4-cyclodiphosphate + 2 Reduced ferredoxin <=> 1-Hydroxy-2-methyl-2-butenyl 4-diphosphate + H2O + 2 Oxidized ferredoxin (R08689, EC 1.17.7.1). Catalysed by (E)-4-hydroxy-3-methylbut-2-enyl-diphosphate synthase: ispG (R1T45_12010).
2-C-Methyl-D-erythritol 2,4-cyclodiphosphate <=> 1-Hydroxy-2-methyl-2-butenyl 4-diphosphate. 1-Hydroxy-2-methyl-2-butenyl 4-diphosphate + H2O + Oxidized flavodoxin <=> 2-C-Methyl-D-erythritol 2,4-cyclodiphosphate + Reduced flavodoxin (R10859, EC 1.17.7.3). Catalysed by (E)-4-hydroxy-3-methylbut-2-enyl-diphosphate synthase: ispG.
Glycine <=> 5-Aminolevulinate. Succinyl-CoA + Glycine <=> 5-Aminolevulinate + CoA + CO2 (R00830, EC 2.3.1.37). Catalysed by 5-aminolevulinate synthase: hemA (R1T45_12000).
L-Methionine <=> S-Adenosyl-L-methionine. Orthophosphate + Diphosphate + S-Adenosyl-L-methionine <=> ATP + L-Methionine + H2O (R00177, EC 2.5.1.6). Catalysed by S-adenosylmethionine synthetase: metK (R1T45_17080).
(2S,4S)-4-Hydroxy-2,3,4,5-tetrahydrodipicolinate <=> 2,3,4,5-Tetrahydrodipicolinate. 2,3,4,5-Tetrahydrodipicolinate + NAD+ + H2O <=> (2S,4S)-4-Hydroxy-2,3,4,5-tetrahydrodipicolinate + NADH + H+ (R04198, EC 1.17.1.8). Catalysed by 4-hydroxy-tetrahydrodipicolinate reductase: dapB (R1T45_07300).
(2S,4S)-4-Hydroxy-2,3,4,5-tetrahydrodipicolinate <=> 2,3,4,5-Tetrahydrodipicolinate. 2,3,4,5-Tetrahydrodipicolinate + NADP+ + H2O <=> (2S,4S)-4-Hydroxy-2,3,4,5-tetrahydrodipicolinate + NADPH + H+ (R04199, EC 1.17.1.8). Catalysed by 4-hydroxy-tetrahydrodipicolinate reductase: dapB.
LL-2,6-Diaminoheptanedioate <=> meso-2,6-Diaminoheptanedioate (R02735, EC 5.1.1.7). Catalysed by diaminopimelate epimerase: dapF (R1T45_06325).
2-Dehydro-3-deoxy-D-arabino-heptonate 7-phosphate <=> 3-Dehydroquinate. 2-Dehydro-3-deoxy-D-arabino-heptonate 7-phosphate <=> 3-Dehydroquinate + Orthophosphate (R03083, EC 4.2.3.4). Catalysed by 3-dehydroquinate synthase: aroB (R1T45_12435).
(S)-Malate <=> Oxaloacetate. (S)-Malate + NAD+ <=> Oxaloacetate + NADH + H+ (R00342, EC 1.1.1.37). Catalysed by malate dehydrogenase: mdh (R1T45_18075).
Chorismate <=> Anthranilate. Chorismate + Ammonia <=> Anthranilate + Pyruvate + H2O (R00985, EC 4.1.3.27). Catalysed by anthranilate synthase component I: trpE (R1T45_14550).
Chorismate <=> Anthranilate. Chorismate + L-Glutamine <=> Anthranilate + Pyruvate + L-Glutamate (R00986, EC 4.1.3.27). Catalysed by anthranilate synthase component I: trpE.
alpha-Isopropylmalate <=> 2-Isopropylmaleate. alpha-Isopropylmalate <=> 2-Isopropylmaleate + H2O (R03968, EC 4.2.1.33). Catalysed by 3-isopropylmalate/(R)-2-methylmalate dehydratase small subunit: leuD (R1T45_06665).
(2R,3S)-3-Isopropylmalate <=> 2-Isopropylmaleate. (2R,3S)-3-Isopropylmalate <=> 2-Isopropylmaleate + H2O (R04001, EC 4.2.1.33). Catalysed by 3-isopropylmalate/(R)-2-methylmalate dehydratase small subunit: leuD.
(2R,3S)-3-Isopropylmalate <=> (2S)-2-Isopropyl-3-oxosuccinate. (2R,3S)-3-Isopropylmalate + NAD+ <=> (2S)-2-Isopropyl-3-oxosuccinate + NADH + H+ (R04426, EC 1.1.1.85). Catalysed by 3-isopropylmalate dehydrogenase: leuB (R1T45_06650).
Acetyl-CoA <=> Malonyl-CoA. ATP + Acetyl-CoA + HCO3- <=> ADP + Orthophosphate + Malonyl-CoA (R00742, EC 6.4.1.2). Catalysed by acetyl-CoA carboxylase, biotin carboxylase subunit: accC (R1T45_15300); acetyl-CoA carboxylase carboxyl transferase subunit beta: accD (R1T45_04725).
Pyruvate <=> Phosphoenolpyruvate. ATP + Pyruvate <=> ADP + Phosphoenolpyruvate (R00200, EC 2.7.1.40). Catalysed by pyruvate kinase: pyk (R1T45_04315).
Pyruvate <=> Acetyl-CoA. Pyruvate + CoA + NAD+ <=> Acetyl-CoA + CO2 + NADH + H+ (R00209, EC 1.2.1.104). Catalysed by pyruvate dehydrogenase E1 component subunit alpha: pdhA (R1T45_15000); dihydrolipoyl dehydrogenase: lpdA.
2-Oxoglutarate <=> Succinyl-CoA. 2-Oxoglutarate + CoA + NAD+ <=> Succinyl-CoA + CO2 + NADH + H+ (R08549, EC 1.2.1.105). Catalysed by dihydrolipoyl dehydrogenase: lpdA.
L-Glutamate <=> 2-Oxoglutarate. 2 L-Glutamate + NADP+ <=> L-Glutamine + 2-Oxoglutarate + NADPH + H+ (R00114, EC 1.4.1.13). Catalysed by glutamate synthase (NADPH) large chain: gltB (R1T45_06410).
L-Serine <=> O-Phospho-L-serine. O-Phospho-L-serine + H2O <=> L-Serine + Orthophosphate (R00582, EC 3.1.3.3). Catalysed by phosphoserine phosphatase: serB (R1T45_05260).
Ammonia <=> L-Glutamine. L-Glutamine + H2O <=> L-Glutamate + Ammonia (R00256, EC 3.5.1.2, 6.3.5.5). Catalysed by carbamoyl-phosphate synthase large subunit: carB; carbamoyl-phosphate synthase small subunit: carA; phosphoribosylformylglycinamidine synthase subunit PurQ / glutaminase: purQ (R1T45_13940).
L-Proline <=> (S)-1-Pyrroline-5-carboxylate. L-Proline + Quinone <=> (S)-1-Pyrroline-5-carboxylate + Hydroquinone (R01253, EC 1.5.5.2). Catalysed by RHH-type transcriptional regulator, proline utilization regulon repressor / proline dehydrogenase / delta 1-pyrroline-5-carboxylate dehydrogenase: putA (R1T45_16590).
ADP <=> ATP. ATP + NDP <=> ADP + Nucleoside triphosphate (R00331, EC 2.7.4.6). Catalysed by nucleoside-diphosphate kinase: ndk (R1T45_14035).
N-Acetyl-L-glutamate 5-semialdehyde <=> N-Acetyl-L-glutamate 5-phosphate. N-Acetyl-L-glutamate 5-semialdehyde + Orthophosphate + NADP+ <=> N-Acetyl-L-glutamate 5-phosphate + NADPH + H+ (R03443, EC 1.2.1.38). Catalysed by N-acetyl-gamma-glutamyl-phosphate reductase: argC (R1T45_14650).
D-Glyceraldehyde 3-phosphate <=> 3-Phospho-D-glyceroyl phosphate. D-Glyceraldehyde 3-phosphate + Orthophosphate + NAD+ <=> 3-Phospho-D-glyceroyl phosphate + NADH + H+ (R01061, EC 1.2.1.12). Catalysed by glyceraldehyde 3-phosphate dehydrogenase (phosphorylating): gap (R1T45_14860).
D-Ribose 5-phosphate <=> D-Ribulose 5-phosphate (R01056, EC 5.3.1.6). Catalysed by ribose 5-phosphate isomerase A: rpiA (R1T45_10980).
D-Fructose 6-phosphate <=> D-Fructose 1,6-bisphosphate. D-Fructose 1,6-bisphosphate + H2O <=> D-Fructose 6-phosphate + Orthophosphate (R00762, EC 3.1.3.11). Catalysed by fructose-1,6-bisphosphatase II / sedoheptulose-1,7-bisphosphatase: glpX (R1T45_10945).
2-Oxoadipate <=> Glutaryl-CoA. 2-Oxoadipate + CoA + NAD+ <=> Glutaryl-CoA + CO2 + NADH + H+ (R01933, EC 1.2.1.-). Catalysed by dihydrolipoyl dehydrogenase: lpdA.
(S)-Malate <=> Fumarate. (S)-Malate <=> Fumarate + H2O (R01082, EC 4.2.1.2). Catalysed by fumarate hydratase, class II: fumC (R1T45_13875).
Succinate <=> Succinyl-CoA. ATP + Succinate + CoA <=> ADP + Orthophosphate + Succinyl-CoA (R00405, EC 6.2.1.5). Catalysed by succinyl-CoA synthetase alpha subunit: sucD (R1T45_18125); succinyl-CoA synthetase beta subunit: sucC (R1T45_18110).
Succinate <=> Fumarate. Quinone + Succinate <=> Hydroquinone + Fumarate (R02164, EC 1.3.5.1). Catalysed by succinate dehydrogenase flavoprotein subunit: sdhA (R1T45_18060).
Xanthosine 5'-phosphate <=> Xanthine. Xanthosine 5'-phosphate + Diphosphate <=> Xanthine + 5-Phospho-alpha-D-ribose 1-diphosphate (R02142, EC 2.4.2.22, 2.4.2.8). Catalysed by hypoxanthine phosphoribosyltransferase: hpt (R1T45_12740); xanthine phosphoribosyltransferase: gpt (R1T45_14535).
5-Phosphoribosylamine <=> 5-Phospho-alpha-D-ribose 1-diphosphate. 5-Phosphoribosylamine + Diphosphate + L-Glutamate <=> L-Glutamine + 5-Phospho-alpha-D-ribose 1-diphosphate + H2O (R01072, EC 2.4.2.14). Catalysed by amidophosphoribosyltransferase: purF (R1T45_14770).
Apo-[acyl-carrier protein] <=> Acyl-carrier protein. CoA + Apo-[acyl-carrier protein] <=> Adenosine 3',5'-bisphosphate + Acyl-carrier protein (R01625, EC 2.7.8.7). Catalysed by holo-[acyl-carrier protein] synthase: acpS (R1T45_04440).
5'-Phosphoribosyl-N-formylglycinamide <=> 2-(Formamido)-N1-(5'-phosphoribosyl)acetamidine. ATP + 5'-Phosphoribosyl-N-formylglycinamide + L-Glutamine + H2O <=> ADP + Orthophosphate + 2-(Formamido)-N1-(5'-phosphoribosyl)acetamidine + L-Glutamate (R04463, EC 6.3.5.3). Catalysed by phosphoribosylformylglycinamidine synthase subunit PurS: purS (R1T45_13945); phosphoribosylformylglycinamidine synthase subunit PurQ / glutaminase: purQ; phosphoribosylformylglycinamidine synthase subunit PurL: purL (R1T45_14675).
2-(Formamido)-N1-(5'-phosphoribosyl)acetamidine <=> Aminoimidazole ribotide. ATP + 2-(Formamido)-N1-(5'-phosphoribosyl)acetamidine <=> ADP + Orthophosphate + Aminoimidazole ribotide (R04208, EC 6.3.3.1). Catalysed by phosphoribosylformylglycinamidine cyclo-ligase: purM (R1T45_14000).
1-(5-Phospho-D-ribosyl)-5-amino-4-imidazolecarboxylate <=> 1-(5'-Phosphoribosyl)-5-amino-4-(N-succinocarboxamide)-imidazole. ATP + 1-(5-Phospho-D-ribosyl)-5-amino-4-imidazolecarboxylate + L-Aspartate <=> ADP + Orthophosphate + 1-(5'-Phosphoribosyl)-5-amino-4-(N-succinocarboxamide)-imidazole (R04591, EC 6.3.2.6). Catalysed by phosphoribosylaminoimidazole-succinocarboxamide synthase: R1T45_13950.
1-(5'-Phosphoribosyl)-5-amino-4-(N-succinocarboxamide)-imidazole <=> 1-(5'-Phosphoribosyl)-5-amino-4-imidazolecarboxamide. 1-(5'-Phosphoribosyl)-5-amino-4-(N-succinocarboxamide)-imidazole <=> Fumarate + 1-(5'-Phosphoribosyl)-5-amino-4-imidazolecarboxamide (R04559, EC 4.3.2.2). Catalysed by adenylosuccinate lyase: purB (R1T45_15840).
2-Octaprenyl-3-methyl-5-hydroxy-6-methoxy-1,4-benzoquinone <=> Ubiquinone-8. 2-Octaprenyl-3-methyl-5-hydroxy-6-methoxy-1,4-benzoquinone + S-Adenosyl-L-methionine <=> Ubiquinone-8 + S-Adenosyl-L-homocysteine (R05614, EC 2.1.1.64). Catalysed by 2-polyprenyl-6-hydroxyphenyl methylase / 3-demethylubiquinone-9 3-methyltransferase: ubiG.
Enzyme N6-(dihydrolipoyl)lysine + NAD+ <=> Enzyme N6-(lipoyl)lysine + NADH + H+ (R07618, EC 1.8.1.4). Catalysed by dihydrolipoyl dehydrogenase: lpdA.

The pathway described above: Biosynthesis of secondary metabolites - Sulfitobacter sp. LC.270.F.C4
KEGG pathway slcz01110
Class: Pathway map
